Fatty Acid Degradation in Shigella dysenteriae Sd197
Subsystem of EMBL GEMs Shigella dysenteriae Sd197, a genome-scale metabolic model of Shigella dysenteriae Sd197. It holds 3 reactions and 3 genes.
The model file names no subsystems; reactions are grouped by the subsystem or pathway that their identifiers have in BiGG, VMH, KEGG or MetaCyc, so a group may be only a fragment of its pathway.

reaction | equation | compartment | EC | gene rule | PMID
ACOAD1: Acyl-CoA dehydrogenase (butanoyl-CoA) | Crotonoyl-CoA + H+ + NADH -> Butanoyl-CoA + NAD+ | cytosol | 1.3.99.2 | YP_401788.1 or YP_403388.2 | -
ACOAD2: Acyl-CoA dehydrogenase (hexanoyl-CoA) | H+ + Trans-Hex-2-enoyl-CoA + NADH -> Hexanoyl-CoA (n-C6:0CoA) + NAD+ | cytosol | 1.3.1.44 | YP_401788.1 or YP_403388.2 | -
FACOAL140: Fatty acid  CoA ligase  tetradecanoate | ATP + CoA + Tetradecanoate (n-C14:0) -> AMP + Diphosphate + Tetradecanoyl-CoA (n-C14:0CoA) | cytosol | - | YP_404597.2 | -